Vitamin B6 metabolism in Fusobacterium periodonticum 1 1 41FAA
Subsystem of AGORA2 Fusobacterium periodonticum 1 1 41FAA, a genome-scale metabolic model of Fusobacterium periodonticum 1 1 41FAA, version 2.01. It holds 3 reactions and 3 genes.

1. 4-Hydroxy-L-threonine synthase, EC 4.2.3.1
   Water + O-Phospho-4-hydroxy-L-threonine -> 4-Hydroxy-L-threonine + hydrogenphosphate  (cytosol)
   Genes: 469621.3.peg.845

2. Erythrose 4-phosphate dehydrogenase, EC 1.2.1.72
   D-Erythrose 4-phosphate + Water + Nicotinamide adenine dinucleotide <-> 4-Phospho-D-erythronate + 2 proton + Nicotinamide adenine dinucleotide - reduced  (cytosol)
   Genes: 469621.3.peg.2227

3. Pyridoxine biosynthesis glutamine amidotransferase, EC 2.4.2.-
   Glyceraldehyde 3-phosphate + L-glutamine + D-ribulose 5-phosphate(2-) -> L-glutamate + 3 Water + proton + hydrogenphosphate + Pyridoxal 5-phosphate  (cytosol)
   Genes: 469621.3.peg.2268